AGORA2 Helicobacter pylori GAM42Ai: Aminobenzoate degradation
Organism: Helicobacter pylori GAM42Ai
3 reactions and 3 genes.
Reactions are grouped by the subsystem they have in other AGORA2 strains.

reaction | equation | compartment | EC | gene rule | PMID
4HBZCL: 4 hydroxybenzoate carboxy lyase phenol forming | 4-hydroxybenzoate + H+ <-> CO2 + Phenol | cytoplasm | - | WP_001929370.1 | -
4NTPPH2: 4-Nitrophenyl phosphate phosphohydrolase | 4-nitrophenyl phosphate(2-) + H2O -> H+ + phosphate + 4-Hydroxynitrobenzene, p-Nitrophenol | cytoplasm | 3.1.3.1, 3.1.3.2, 3.1.3.41 | WP_001929987.1 | -
BZAMAH: Acylamide aminohydrolase | Benzamide + H2O -> benzoate + Ammonium | cytoplasm | 3.5.1.4 | HMPREF1424_RS07975 | -